2702.97 (emmamglass/bacterialvaginosis_interactions): Transport
Organism: Gardnerella vaginalis
64 reactions.
The model file names no subsystems; reactions are grouped by the subsystem or pathway that their identifiers have in BiGG, VMH, KEGG or MetaCyc, so a group may be only a fragment of its pathway.

- 2 fe3 [extracellular] + methymenaquinol 7 [extracellular] <=> 2 Fe2+ [cytosol] + methylmenaquinone 7 [cytosol] + 2 H+ [cytosol]. Fe (III) Reductase (methylmenaquinone 7: 2H per 2 e-), no gene assigned.
- 2 Co3+ [extracellular] + methymenaquinol 7 [extracellular] <=> 2 H+ [cytosol] + 2 Co2+ [cytosol] + methylmenaquinone 7 [cytosol]. Co(III) Reductase: S. oneidensis, no gene assigned.
- Co2+ [extracellular] <=> Co2+ [cytosol]. cobalt (Co+2) transport via diffusion (extracellular to periplasm), no gene assigned.
- Tetrathionate [extracellular] + methymenaquinol 7 [extracellular] <=> 2 H2S2O3 [cytosol] + methylmenaquinone 7 [cytosol]. Tetrathionate Reductase, no gene assigned.
- Sulfite [extracellular] + 3 methymenaquinol 7 [extracellular] <=> 3 H2O [cytosol] + H2S [cytosol] + 3 methylmenaquinone 7 [cytosol]. Sulfite Reductase (methylmenaquinone), no gene assigned.
- hexadecanoyl-acp [extracellular] <=> hexadecanoyl-acp [cytosol]. Acyl-[acyl-carrier-protein] transporter, mitochondrial, no gene assigned.
- Acetyl-ACP [extracellular] <=> Acetyl-ACP [cytosol]. Acyl-[acyl-carrier-protein] transporter, mitochondrial, no gene assigned.
- Mg [extracellular] <=> Mg [cytosol]. magnesium transport in/out via permease (no H+) (EC 1.A.35.-.-), no gene assigned.
- Oxaloacetate [extracellular] + Citrate [extracellular] <=> Citrate [cytosol] + Oxaloacetate [cytosol]. Dicarboxylate/tricarboxylate carrier (oaa:cit), no gene assigned.
- L-Malate [extracellular] + Oxaloacetate [extracellular] <=> Oxaloacetate [cytosol] + L-Malate [cytosol]. malate/oxaloacetate shuttle, no gene assigned.
- Sulfate [extracellular] + 2 Na+ [extracellular] <=> 2 Na+ [cytosol] + Sulfate [cytosol]. sulfate transport via sodium symport, no gene assigned.
- L-ala-L-his [extracellular] <=> L-ala-L-his [cytosol]. Dipeptide transport (ala-his), no gene assigned.
- L-alanine-D-glutamate-meso-2,6-diaminoheptanedioate-D-alanine [extracellular] <=> L-alanine-D-glutamate-meso-2,6-diaminoheptanedioate-D-alanine [cytosol]. LalaDgluMdapDala (pentapeptide) transport via diffusion (extracellular to periplasm), no gene assigned.
- Ala-Ala [extracellular] <=> Ala-Ala [cytosol]. D-alanyl-D-alanine (DalaDala) transport via diffusion (extracellular to periplasm), no gene assigned.
- Farnesylfarnesylgeraniol [extracellular] <=> Farnesylfarnesylgeraniol [cytosol]. all-trans-Octaprenyl diphosphate, no gene assigned.
- 5-Methyltetrahydrofolate [extracellular] <=> 5-Methyltetrahydrofolate [cytosol]. 5-Methyltetrahydrofolate transport via diffusion, no gene assigned.
- UDP-N-acetylglucosamine [extracellular] <=> UDP-N-acetylglucosamine [cytosol]. UDP-N-acetyl-D-glucosamine transport via diffusion (extracellular to periplasm), no gene assigned.
- 2 NADPH [cytosol] + O2 [cytosol] + 14 H+ [cytosol] => 2 H2O [extracellular] + 12 H+ [extracellular] + 2 NADP [cytosol]. Light_rxn_1, no gene assigned.
- fructoselysine [extracellular] + H+ [extracellular] <=> fructoselysine [cytosol] + H+ [cytosol]. Fructoselysine transport via proton symport (periplasm), no gene assigned.
- L-ala-L-gln [extracellular] <=> L-ala-L-gln [cytosol]. Dipeptide transport (ala-gln), no gene assigned.
- Selenite [extracellular] + H2O [extracellular] + ATP [cytosol] <=> ADP [cytosol] + Phosphate [cytosol] + H+ [cytosol] + Selenite [cytosol]. TRANS-RXN0-479.cp, no gene assigned.
- Quinolinate [extracellular] <=> Quinolinate [cytosol]. Quinolinate reversible mitochondrial transport, no gene assigned.
- Dethiobiotin [extracellular] <=> Dethiobiotin [cytosol]. Transport of dethiobiotin, mitochondrial, no gene assigned.
- Sulfite [extracellular] + H+ [extracellular] <=> H+ [cytosol] + Sulfite [cytosol]. sulfate transport exchange via proton symport, no gene assigned.
- Catechol [extracellular] <=> Catechol [cytosol]. catechol transport via diffusion (extracellular to periplasm), no gene assigned.
- Malonyl-CoA [extracellular] <=> Malonyl-CoA [cytosol]. -, no gene assigned.
- 2 Cl- [extracellular] + H+ [extracellular] <=> H+ [cytosol] + 2 Cl- [cytosol]. Chloride/Proton Antiport, no gene assigned.
- Selenocysteine [extracellular] <=> Selenocysteine [cytosol]. TRANS-RXN0-480.cp, no gene assigned.
- L-Prolinylglycine [extracellular] <=> L-Prolinylglycine [cytosol]. L-Prolinylglycine transport via diffusion (extracellular to periplasm), no gene assigned.
- Selenate [extracellular] + H2O [extracellular] + ATP [cytosol] <=> ADP [cytosol] + Phosphate [cytosol] + H+ [cytosol] + Selenate [cytosol]. TRANS-RXN0-478.cp, no gene assigned.
- Supraene [extracellular] <=> Supraene [cytosol]. squalene endoplamic reticular transport, no gene assigned.
- Mn2+ [extracellular] <=> Mn2+ [cytosol]. manganese transport in via permease (no H+), no gene assigned.
- Sphinganine 1-phosphate [extracellular] <=> Sphinganine 1-phosphate [cytosol]. sphinganine 1-phosphate transport, no gene assigned.
- Ca2+ [extracellular] + H+ [extracellular] <=> Ca2+ [cytosol] + H+ [cytosol]. calcium transport in/out via proton antiporter (EC 2.A.19.-.-), no gene assigned.
- Tetradecenoyl-CoA [extracellular] + H2O [extracellular] + ATP [cytosol] <=> ADP [cytosol] + Phosphate [cytosol] + H+ [cytosol] + Tetradecenoyl-CoA [cytosol]. fatty acid peroxisomal transport via ABC system, no gene assigned.
- 3MOP [extracellular] <=> 3MOP [cytosol]. 3Mop Reversible Trasport, no gene assigned.
- Celloheptaose [extracellular] <=> Celloheptaose [cytosol]. Trans-Rxnavi-26433.Ce.Brachyexp.Cpd0-1133_Cpd0-1133, no gene assigned.
- L-ala-L-leu [extracellular] <=> L-ala-L-leu [cytosol]. Dipeptide transport (ala-leu), no gene assigned.
- TPP [extracellular] <=> TPP [cytosol]. Thiamine Diphosphate Transport (Plastidial Membrane), no gene assigned.
- FADH2 [extracellular] <=> FADH2 [cytosol]. Intracellular_FADH2_transport, no gene assigned.
- Farnesyldiphosphate [extracellular] <=> Farnesyldiphosphate [cytosol]. farnesyl diphosphate transport (mitochondrial), no gene assigned.
- L-met-L-ala [extracellular] <=> L-met-L-ala [cytosol]. Dipeptide transport (met-ala), no gene assigned.
- tetracosanoate [extracellular] <=> tetracosanoate [cytosol]. fatty acid peroxisomal transport, no gene assigned.
- 3-Methyl-2-oxobutanoate [extracellular] <=> 3-Methyl-2-oxobutanoate [cytosol]. 3-methyl-2-oxobutanoate transport, diffusion, mitochondrial, no gene assigned.
- dAMP [extracellular] <=> dAMP [cytosol]. dAMP transport via diffusion (extracellular to periplasm), no gene assigned.
- L-Arginine [extracellular] + L-Glutamine [extracellular] <=> L-Arginine [cytosol] + L-Glutamine [cytosol]. sodium independent glutamine/arginine exchange, no gene assigned.
- L-Glutamate [extracellular] + L-Aspartate [extracellular] <=> L-Glutamate [cytosol] + L-Aspartate [cytosol]. aspartate-glutamate peroxisomal shuttle, no gene assigned.
- D-Glucose [extracellular] + Phosphoenolpyruvate [cytosol] => Pyruvate [cytosol] + D-glucose-6-phosphate [cytosol]. D-glucose transport via PEP:Pyr PTS (periplasm), no gene assigned.
- L-Tyrosine [extracellular] <=> L-Tyrosine [cytosol]. L-tyrosine transport via diffusion (extracellular to periplasm), no gene assigned.
- L-Threonine [extracellular] <=> L-Threonine [cytosol]. L-threonine transport via diffusion (extracellular to periplasm), no gene assigned.
- 2 L-Phenylalanine [extracellular] + 2 H+ [extracellular] <=> 2 L-Phenylalanine [cytosol] + 2 H+ [cytosol]. Cotransport of L-phenylalanine and H+, no gene assigned.
- L-Proline [extracellular] + Na+ [extracellular] <=> L-Proline [cytosol] + Na+ [cytosol]. Na+/Proline-L Symporter, no gene assigned.
- L-Tryptophan [extracellular] <=> L-Tryptophan [cytosol]. tryptophan uptake, no gene assigned.
- 2 H+ [extracellular] + 2 L-Histidine [extracellular] <=> 2 H+ [cytosol] + 2 L-Histidine [cytosol]. Cotransport of L-histidine and H+, no gene assigned.
- H+ [extracellular] + L-Isoleucine [extracellular] <=> H+ [cytosol] + L-Isoleucine [cytosol]. Trans-Rxnbwi-115637.Ce.Maizeexp.Ile_Ile, no gene assigned.
- L-Asparagine [extracellular] + Na+ [extracellular] <=> L-Asparagine [cytosol] + Na+ [cytosol]. Asparagine/Na+ symporter, no gene assigned.
- 2 L-Serine [extracellular] + 2 H+ [extracellular] <=> 2 L-Serine [cytosol] + 2 H+ [cytosol]. Cotransport of L-serine and H+, no gene assigned.
- H+ [extracellular] + L-Valine [extracellular] <=> H+ [cytosol] + L-Valine [cytosol]. Trans-Rxnbwi-115637.Ce.Maizeexp.Val_Val, no gene assigned.
- L-Lysine [extracellular] <=> L-Lysine [cytosol]. L-lysine transport via diffusion (extracellular to periplasm), no gene assigned.
- 2 Glycine [extracellular] + 2 H+ [extracellular] <=> 2 Glycine [cytosol] + 2 H+ [cytosol]. Cotransport of L-glycine and H+, no gene assigned.
- 2 H+ [extracellular] + 2 L-Leucine [extracellular] <=> 2 H+ [cytosol] + 2 L-Leucine [cytosol]. Cotransport of L-leucine and H+, no gene assigned.
- 2 L-Alanine [extracellular] + 2 H+ [extracellular] <=> 2 L-Alanine [cytosol] + 2 H+ [cytosol]. Cotransport of L-alanine and H+, no gene assigned.
- 2 L-Methionine [extracellular] + 2 H+ [extracellular] <=> 2 L-Methionine [cytosol] + 2 H+ [cytosol]. Cotransport of L-methionine and H+, no gene assigned.
- 2 H+ [extracellular] + 2 L-Cysteine [extracellular] <=> 2 H+ [cytosol] + 2 L-Cysteine [cytosol]. Cotransport of L-cysteine and H+, no gene assigned.